Chlorocyclohexane and chlorobenzene degradation in Lactobacillus buchneri CD034
Subsystem of Path2Models BMID000000142799, a genome-scale metabolic model of Lactobacillus buchneri CD034. It holds 1 reaction and 1 gene.
The model assigns no subsystems; reactions are grouped by the KEGG pathway of their KEGG reaction, so a group may be only a fragment of its pathway. Arrows are two-way because the pipeline did not curate directions.

- H(+) + glycolate + Cl(-) ⇌ chloroacetate + H2O in the intracellular. Chloroacetic acid halidohydrolase (EC 3.8.1.10, 3.8.1.2, 3.8.1.3, 3.8.1.9), encoded by LBUCD034_0197.